Galactose metabolism in Yarrowia lipolytica
Subsystem of Genome-scale model of Yarrowia lipolytica W29 (yhong075-sketch/iyali26_gem), a genome-scale metabolic model of Yarrowia lipolytica. It holds 5 reactions and 4 genes.

1. galactokinase, EC 2.7.1.6
   ATP + D-galactose => 2 H+_p+1 + ADP + alpha-D-galactose 1-phosphate  (cytoplasm)
   Genes: YALI1_C18258g

2. galactose-1-phosphate uridylyltransferase, EC 2.7.7.10, 2.7.7.64, 2.7.7.9
   2 H+_p+1 + UTP + alpha-D-galactose 1-phosphate => diphosphate + UDP-D-galactose  (cytoplasm)
   Genes: YALI1_F31405g

3. UDPglucose 4-epimerase, EC 5.1.3.2
   UDP-D-glucose + 2 H+_p+1 <=> UDP-D-galactose  (cytoplasm)
   Genes: COBRAProtein655

4. UDPglucose--hexose-1-phosphate uridylyltransferase, EC 2.7.7.12
   UDP-D-glucose + alpha-D-galactose 1-phosphate + 4 H+_p+1 <=> UDP-D-galactose + D-glucose 1-phosphate  (cytoplasm)
   Genes: YALI1_F31405g

5. UTP-glucose-1-phosphate uridylyltransferase, EC 2.7.7.9
   UTP + D-glucose 1-phosphate <=> 2 H+_p+1 + UDP-D-glucose + diphosphate  (cytoplasm)
   Genes: YALI1_A02775g